Organism: Homo sapiens
Category: Metabolic

Description:
A triglyceride (TG, triacylglycerol, TAG, or triacylglyceride) is an ester derived from glycerol and three fatty acids. Triglycerides are the main constituents of body fat in humans and other animals, as well as vegetable fat. They are also present in the blood to enable the bidirectional transference of adipose fat and blood glucose from the liver, and are a major component of human skin oils. (Wikipedia) De novo biosynthesis of triglycerides is also known as the phosphatidic acid pathway, and it is mainly associated with the liver and adipose tissue. All membrane-localized enzymes are coloured dark green in the image. First, dihydroxyacetone phosphate (or glycerone phosphate) from glycolysis is used by the cytosolic enzyme glycerol-3-phosphate dehydrogenase [NAD(+)] to synthesize sn-glycerol 3-phosphate. Second, the mitochondrial outer membrane enzyme glycerol-3-phosphate acyltransferase esterifies an acyl-group to the sn-1 position of sn-glycerol 3-phosphate to form 1-acyl-sn-glycerol 3-phosphate (lysophosphatidic acid or LPA). The next three steps are localized to the endoplasmic reticulum membrane. The enzyme 1-acyl-sn-glycerol-3-phosphate acyltransferase converts LPA into phosphatidic acid (1,2-diacyl-sn-glycerol 3-phosphate) by esterifying an acyl-group to the sn-2 position of the glycerol backbone. Next, magnesium-dependent phosphatidate phosphatase catalyzes the conversion of phosphatidic acid into diacylglycerol. Last, the enzyme diacylglycerol O-acyltransferase synthesizes triacylglycerol from diacylglycerol and a fatty acyl-CoA.

Reactions and transport:
1. NADH + Dihydroxyacetone phosphate + Hydrogen Ion => NAD + Glycerol 3-phosphate; enzyme: Glycerol-3-phosphate dehydrogenase [NAD(+)], cytoplasmic (GPD1)
2. Isotetracosanoyl-CoA + Glycerol 3-phosphate => Coenzyme A + LPA(i-24:0/0:0); enzyme: Glycerol-3-phosphate acyltransferase 1, mitochondrial (GPAM)
3. Isotetracosanoyl-CoA + LPA(i-24:0/0:0) => Coenzyme A + PA(i-24:0/i-24:0); enzyme: 1-acyl-sn-glycerol-3-phosphate acyltransferase alpha (AGPAT1)
4. Water + PA(i-24:0/i-24:0) => Phosphate + DG(i-24:0/i-24:0/0:0); enzyme: Phosphatidate phosphatase LPIN1 (LPIN1)
5. Anteisopentadecanoyl-CoA + DG(i-24:0/i-24:0/0:0) => Coenzyme A + TG(i-24:0/i-24:0/a-15:0); enzyme: Diacylglycerol O-acyltransferase 1 (DGAT1)

Linked pathways:
Glycolysis via Dihydroxyacetone phosphate

Proteins:
Glycerol-3-phosphate acyltransferase 1, mitochondrial (GPAM, Q9HCL2); Glycerol-3-phosphate dehydrogenase [NAD(+)], cytoplasmic (GPD1, P21695); 1-acyl-sn-glycerol-3-phosphate acyltransferase alpha (AGPAT1, Q99943); Diacylglycerol O-acyltransferase 1 (DGAT1, O75907); Phosphatidate phosphatase LPIN1 (LPIN1, Q14693)

Metabolites:
Anteisopentadecanoyl-CoA; Coenzyme A; DG(i-24:0/i-24:0/0:0); Dihydroxyacetone phosphate; Glycerol 3-phosphate; Hydrogen Ion; Isotetracosanoyl-CoA; LPA(i-24:0/0:0); NAD; NADH; PA(i-24:0/i-24:0); Phosphate; TG(i-24:0/i-24:0/a-15:0); Water

References:
PMID 18238778, PMID 21873652, PMID 16214399, PMID 8944226, PMID 24549054, PMID 7772607, PMID 14702039, PMID 17974005

Pathway: De Novo Triacylglycerol Biosynthesis TG(i-24:0/i-24:0/a-15:0) (SMP0043306, PW044210)